A KEGG organism pathway
Organism: Limnobaculum parvum (Prokaryotes > Bacteria > Enterobacteria > Limnobaculum) (part 1 of 2)
Genes are placed on KEGG's reference pathway by orthology. The organism may not use every step.

Reaction sequence 1:
(1) L-Glutamate => L-Glutamyl-tRNA(Glu). tRNA(Glu) + L-Glutamate + ATP <=> L-Glutamyl-tRNA(Glu) + Diphosphate + AMP (R05578, EC 6.1.1.17). Catalysed by glutamyl-tRNA synthetase: HYN51_14655.
(2) L-Glutamyl-tRNA(Glu) => (S)-4-Amino-5-oxopentanoate. L-Glutamyl-tRNA(Glu) + NADPH + H+ <=> (S)-4-Amino-5-oxopentanoate + tRNA(Glu) + NADP+ (R04109, EC 1.2.1.70). Catalysed by glutamyl-tRNA reductase: HYN51_02465.
(3) (S)-4-Amino-5-oxopentanoate => 5-Aminolevulinate. 5-Aminolevulinate <=> (S)-4-Amino-5-oxopentanoate (R02272, EC 5.4.3.8). Catalysed by glutamate-1-semialdehyde 2,1-aminomutase: hemL (HYN51_05430).
(4) 5-Aminolevulinate => Porphobilinogen. 2 5-Aminolevulinate <=> Porphobilinogen + 2 H2O (R00036, EC 4.2.1.24). Catalysed by porphobilinogen synthase: HYN51_08630.
(5) Porphobilinogen => Hydroxymethylbilane. 4 Porphobilinogen + H2O <=> Hydroxymethylbilane + 4 Ammonia (R00084, EC 2.5.1.61). Catalysed by hydroxymethylbilane synthase: HYN51_09645.
(6) Hydroxymethylbilane => Uroporphyrinogen III. Hydroxymethylbilane <=> Uroporphyrinogen III + H2O (R03165, EC 4.2.1.75). Catalysed by uroporphyrinogen-III synthase: HYN51_09650.
(7) Uroporphyrinogen III => Coproporphyrinogen III. Uroporphyrinogen III <=> Coproporphyrinogen III + 4 CO2 (R03197, EC 4.1.1.37). Catalysed by uroporphyrinogen decarboxylase: HYN51_11485.
(8) Coproporphyrinogen III => Protoporphyrinogen IX. Coproporphyrinogen III + 2 S-Adenosyl-L-methionine <=> Protoporphyrinogen IX + 2 CO2 + 2 L-Methionine + 2 5'-Deoxyadenosine (R06895, EC 1.3.98.3). Catalysed by oxygen-independent coproporphyrinogen III oxidase: hemN (HYN51_10630).
(9) Protoporphyrinogen IX => Protoporphyrin. Protoporphyrinogen IX + 3 Quinone <=> Protoporphyrin + 3 Hydroquinone (R09489, EC 1.3.5.3). Catalysed by menaquinone-dependent protoporphyrinogen oxidase: HYN51_09515.
(10) Protoporphyrin => Heme. Protoporphyrin + Fe2+ <=> Heme + 2 H+ (R00310, EC 4.98.1.1). Catalysed by protoporphyrin/coproporphyrin ferrochelatase: HYN51_04110.

Reaction sequence 2:
(1) GTP => 2,5-Diamino-6-(5-phospho-D-ribosylamino)pyrimidin-4(3H)-one. GTP + 4 H2O <=> Formate + 2,5-Diamino-6-(5-phospho-D-ribosylamino)pyrimidin-4(3H)-one + 2 Orthophosphate (R00425, EC 3.5.4.25). Catalysed by GTP cyclohydrolase II: ribA (HYN51_00690).
(2) 2,5-Diamino-6-(5-phospho-D-ribosylamino)pyrimidin-4(3H)-one => 5-Amino-6-(5'-phosphoribosylamino)uracil. 2,5-Diamino-6-(5-phospho-D-ribosylamino)pyrimidin-4(3H)-one + H2O <=> 5-Amino-6-(5'-phosphoribosylamino)uracil + Ammonia (R03459, EC 3.5.4.26). Catalysed by diaminohydroxyphosphoribosylaminopyrimidine deaminase / 5-amino-6-(5-phosphoribosylamino)uracil reductase: HYN51_15075.
(3) 5-Amino-6-(5'-phosphoribosylamino)uracil => 5-Amino-6-(5'-phospho-D-ribitylamino)uracil. 5-Amino-6-(5'-phospho-D-ribitylamino)uracil + NADP+ <=> 5-Amino-6-(5'-phosphoribosylamino)uracil + NADPH + H+ (R03458, EC 1.1.1.193). Catalysed by diaminohydroxyphosphoribosylaminopyrimidine deaminase / 5-amino-6-(5-phosphoribosylamino)uracil reductase: HYN51_15075.
(4) 5-Amino-6-(5'-phospho-D-ribitylamino)uracil => 5-Amino-6-(1-D-ribitylamino)uracil. 5-Amino-6-(5'-phospho-D-ribitylamino)uracil + H2O <=> 5-Amino-6-(1-D-ribitylamino)uracil + Orthophosphate (R07280, EC 3.1.3.104). Catalysed by FMN hydrolase / 5-amino-6-(5-phospho-D-ribitylamino)uracil phosphatase: HYN51_09605.
(5) New starting compound: D-Ribulose 5-phosphate => L-3,4-Dihydroxybutan-2-one 4-phosphate. D-Ribulose 5-phosphate <=> L-3,4-Dihydroxybutan-2-one 4-phosphate + Formate (R07281, EC 4.1.99.12). Catalysed by 3,4-dihydroxy 2-butanone 4-phosphate synthase: ribB (HYN51_06855).
(6) 5-Amino-6-(1-D-ribitylamino)uracil + L-3,4-Dihydroxybutan-2-one 4-phosphate => 6,7-Dimethyl-8-(D-ribityl)lumazine. 5-Amino-6-(1-D-ribitylamino)uracil + L-3,4-Dihydroxybutan-2-one 4-phosphate <=> 6,7-Dimethyl-8-(D-ribityl)lumazine + 2 H2O + Orthophosphate (R04457, EC 2.5.1.78). Catalysed by 6,7-dimethyl-8-ribityllumazine synthase: HYN51_15080.
(7) 6,7-Dimethyl-8-(D-ribityl)lumazine => Riboflavin. 2 6,7-Dimethyl-8-(D-ribityl)lumazine <=> Riboflavin + 5-Amino-6-(1-D-ribitylamino)uracil (R00066, EC 2.5.1.9). Catalysed by riboflavin synthase: HYN51_01550.
(8) Riboflavin => FMN. ATP + Riboflavin <=> ADP + FMN (R00549, EC 2.7.1.26). Catalysed by riboflavin kinase / FMN adenylyltransferase: HYN51_05870.
(9) FMN => FAD. ATP + FMN <=> Diphosphate + FAD (R00161, EC 2.7.7.2). Catalysed by riboflavin kinase / FMN adenylyltransferase: HYN51_05870.

Reaction sequence 3:
(1) Chorismate <=> Isochorismate (R01717, EC 5.4.4.2). Catalysed by menaquinone-specific isochorismate synthase: HYN51_15500.
(2) Isochorismate => 2-Succinyl-5-enolpyruvyl-6-hydroxy-3-cyclohexene-1-carboxylate. Isochorismate + 2-Oxoglutarate <=> 2-Succinyl-5-enolpyruvyl-6-hydroxy-3-cyclohexene-1-carboxylate + CO2 (R08165, EC 2.2.1.9). Catalysed by 2-succinyl-5-enolpyruvyl-6-hydroxy-3-cyclohexene-1-carboxylate synthase: HYN51_15520.
(3) 2-Succinyl-5-enolpyruvyl-6-hydroxy-3-cyclohexene-1-carboxylate => (1R,6R)-6-Hydroxy-2-succinylcyclohexa-2,4-diene-1-carboxylate. 2-Succinyl-5-enolpyruvyl-6-hydroxy-3-cyclohexene-1-carboxylate <=> (1R,6R)-6-Hydroxy-2-succinylcyclohexa-2,4-diene-1-carboxylate + Pyruvate (R08166, EC 4.2.99.20). Catalysed by 2-succinyl-6-hydroxy-2,4-cyclohexadiene-1-carboxylate synthase: HYN51_15525.
(4) (1R,6R)-6-Hydroxy-2-succinylcyclohexa-2,4-diene-1-carboxylate => 2-Succinylbenzoate. 2-Succinylbenzoate + H2O <=> (1R,6R)-6-Hydroxy-2-succinylcyclohexa-2,4-diene-1-carboxylate (R04031, EC 4.2.1.113). Catalysed by o-succinylbenzoate synthase: HYN51_15535.
(5) 2-Succinylbenzoate => 2-Succinylbenzoyl-CoA. ATP + 2-Succinylbenzoate + CoA <=> AMP + Diphosphate + 2-Succinylbenzoyl-CoA (R04030, EC 6.2.1.26). Catalysed by o-succinylbenzoate---CoA ligase: HYN51_15540.
(6) 2-Succinylbenzoyl-CoA => 1,4-Dihydroxy-2-naphthoyl-CoA. 2-Succinylbenzoyl-CoA <=> 1,4-Dihydroxy-2-naphthoyl-CoA + H2O (R07263, EC 4.1.3.36). Catalysed by naphthoate synthase: HYN51_15530.
(7) 1,4-Dihydroxy-2-naphthoyl-CoA => 1,4-Dihydroxy-2-naphthoate. 1,4-Dihydroxy-2-naphthoyl-CoA + H2O <=> 1,4-Dihydroxy-2-naphthoate + CoA (R07262, EC 3.1.2.28). Catalysed by 1,4-dihydroxy-2-naphthoyl-CoA hydrolase: HYN51_01075.
(8) 1,4-Dihydroxy-2-naphthoate + all-trans-Polyprenyl diphosphate => Demethylmenaquinol. all-trans-Polyprenyl diphosphate + 1,4-Dihydroxy-2-naphthoate <=> Demethylmenaquinol + Diphosphate + CO2 (R10757, EC 2.5.1.74). Catalysed by 1,4-dihydroxy-2-naphthoate polyprenyltransferase: HYN51_10935.
(9) Demethylmenaquinol => Menaquinol. Demethylmenaquinol + S-Adenosyl-L-methionine <=> Menaquinol + S-Adenosyl-L-homocysteine (R09736, EC 2.1.1.163). Catalysed by demethylmenaquinone methyltransferase / 2-methoxy-6-polyprenyl-1,4-benzoquinol methylase: HYN51_08755.

Reaction sequence 4:
(1) Chorismate <=> 4-Hydroxybenzoate. 4-Hydroxybenzoate + Pyruvate <=> Chorismate (R01302, EC 4.1.3.40). Catalysed by chorismate lyase: HYN51_07855.
(2) 4-Hydroxybenzoate + all-trans-Polyprenyl diphosphate => 4-Hydroxy-3-polyprenylbenzoate. all-trans-Polyprenyl diphosphate + 4-Hydroxybenzoate <=> 4-Hydroxy-3-polyprenylbenzoate + Diphosphate (R05000, EC 2.5.1.39). Catalysed by 4-hydroxybenzoate polyprenyltransferase: ubiA (HYN51_07850).
(3) 4-Hydroxy-3-polyprenylbenzoate => 2-Polyprenylphenol. 2-Polyprenylphenol + CO2 <=> 4-Hydroxy-3-polyprenylbenzoate (R04985, EC 4.1.1.98). Catalysed by 4-hydroxy-3-polyprenylbenzoate decarboxylase: HYN51_08615; flavin prenyltransferase: HYN51_15295.
(4) 2-Polyprenylphenol => 2-Polyprenyl-6-hydroxyphenol. 2-Polyprenylphenol + NADPH + H+ + Oxygen <=> 2-Polyprenyl-6-hydroxyphenol + NADP+ + H2O (R08768, EC 1.14.13.240). Catalysed by 2-polyprenylphenol 6-hydroxylase: HYN51_12890.
(5) 2-Polyprenyl-6-hydroxyphenol => 2-Polyprenyl-6-methoxyphenol. 2-Polyprenyl-6-hydroxyphenol + S-Adenosyl-L-methionine <=> 2-Polyprenyl-6-methoxyphenol + S-Adenosyl-L-homocysteine (R08769, EC 2.1.1.222). Catalysed by 2-polyprenyl-6-hydroxyphenyl methylase / 3-demethylubiquinone-9 3-methyltransferase: HYN51_15575.
(6) 2-Polyprenyl-6-methoxyphenol => 2-Methoxy-6-all-trans-polyprenyl-1,4-benzoquinol. 2-Polyprenyl-6-methoxyphenol + Oxygen <=> 2-Methoxy-6-all-trans-polyprenyl-1,4-benzoquinol + H2O (R12658, EC 1.14.13.-). Catalysed by 2-octaprenyl-6-methoxyphenol hydroxylase: HYN51_12885.
(7) 2-Methoxy-6-all-trans-polyprenyl-1,4-benzoquinol => 5-Methoxy-2-methyl-3-(all-trans-polyprenyl)benzene-1,4-diol. S-Adenosyl-L-methionine + 2-Methoxy-6-all-trans-polyprenyl-1,4-benzoquinol <=> S-Adenosyl-L-homocysteine + 5-Methoxy-2-methyl-3-(all-trans-polyprenyl)benzene-1,4-diol (R09737, EC 2.1.1.201). Catalysed by demethylmenaquinone methyltransferase / 2-methoxy-6-polyprenyl-1,4-benzoquinol methylase: HYN51_08755.
(8) 5-Methoxy-2-methyl-3-(all-trans-polyprenyl)benzene-1,4-diol => 3-Demethylubiquinol. 5-Methoxy-2-methyl-3-(all-trans-polyprenyl)benzene-1,4-diol + Reduced acceptor + Oxygen <=> 3-Demethylubiquinol + Acceptor + H2O (R12067, EC 1.14.99.60). Catalysed by 3-demethoxyubiquinol 3-hydroxylase: HYN51_03420.
(9) 3-Demethylubiquinol => Ubiquinol. S-Adenosyl-L-methionine + 3-Demethylubiquinol <=> S-Adenosyl-L-homocysteine + Ubiquinol (R12657, EC 2.1.1.64). Catalysed by 2-polyprenyl-6-hydroxyphenyl methylase / 3-demethylubiquinone-9 3-methyltransferase: HYN51_15575.

Reaction sequence 5 (genes listed for only part of it):
(1) GTP => Formamidopyrimidine nucleoside triphosphate. GTP + H2O <=> Formamidopyrimidine nucleoside triphosphate (R00428, EC 3.5.4.16). Catalysed by GTP cyclohydrolase IA: HYN51_02820.
(2) Formamidopyrimidine nucleoside triphosphate => 2,5-Diaminopyrimidine nucleoside triphosphate. Formamidopyrimidine nucleoside triphosphate + H2O <=> 2,5-Diaminopyrimidine nucleoside triphosphate + Formate (R05046, EC 3.5.4.16). Catalysed by GTP cyclohydrolase IA: HYN51_02820.
(3) 2,5-Diaminopyrimidine nucleoside triphosphate <=> 2,5-Diamino-6-(5'-triphosphoryl-3',4'-trihydroxy-2'-oxopentyl)-amino-4-oxopyrimidine (R05048, EC 3.5.4.16). Catalysed by GTP cyclohydrolase IA: HYN51_02820.
(4) 2,5-Diamino-6-(5'-triphosphoryl-3',4'-trihydroxy-2'-oxopentyl)-amino-4-oxopyrimidine => 7,8-Dihydroneopterin 3'-triphosphate. 7,8-Dihydroneopterin 3'-triphosphate + H2O <=> 2,5-Diamino-6-(5'-triphosphoryl-3',4'-trihydroxy-2'-oxopentyl)-amino-4-oxopyrimidine (R04639, EC 3.5.4.16). Catalysed by GTP cyclohydrolase IA: HYN51_02820.
(5) 7,8-Dihydroneopterin 3'-triphosphate => Dihydroneopterin phosphate. 7,8-Dihydroneopterin 3'-triphosphate + H2O <=> Dihydroneopterin phosphate + Diphosphate (R04638, EC 3.6.1.67). Catalysed by dihydroneopterin triphosphate diphosphatase: HYN51_02230.
(6) Dihydroneopterin phosphate => 7,8-Dihydroneopterin. Reaction R04621. No gene is listed for this step.
* Alternative to steps 5-6: 7,8-Dihydroneopterin 3'-triphosphate => 7,8-Dihydroneopterin. 7,8-Dihydroneopterin 3'-triphosphate + 3 H2O <=> 7,8-Dihydroneopterin + 3 Orthophosphate (R04620, EC 3.1.3.1). Catalysed by alkaline phosphatase: HYN51_15365.
(7) 7,8-Dihydroneopterin => 6-(Hydroxymethyl)-7,8-dihydropterin. 7,8-Dihydroneopterin <=> Glycolaldehyde + 6-(Hydroxymethyl)-7,8-dihydropterin (R03504, EC 4.1.2.25). Catalysed by 7,8-dihydroneopterin aldolase/epimerase/oxygenase: folB (HYN51_06905).
(8) 6-(Hydroxymethyl)-7,8-dihydropterin => 6-Hydroxymethyl-7,8-dihydropterin diphosphate. ATP + 6-(Hydroxymethyl)-7,8-dihydropterin <=> AMP + 6-Hydroxymethyl-7,8-dihydropterin diphosphate (R03503, EC 2.7.6.3). Catalysed by 2-amino-4-hydroxy-6-hydroxymethyldihydropteridine diphosphokinase: folK (HYN51_14120).
(9) From the product of step 7: 6-(Hydroxymethyl)-7,8-dihydropterin => Dihydropteroate. 6-(Hydroxymethyl)-7,8-dihydropterin + 4-Aminobenzoate <=> Dihydropteroate + H2O (R03066, EC 2.5.1.15). Catalysed by dihydropteroate synthase: HYN51_12165.
(10) From the product of step 8: 6-Hydroxymethyl-7,8-dihydropterin diphosphate => Dihydropteroate. 6-Hydroxymethyl-7,8-dihydropterin diphosphate + 4-Aminobenzoate <=> Diphosphate + Dihydropteroate (R03067, EC 2.5.1.15). Catalysed by dihydropteroate synthase: HYN51_12165.
(11) Dihydropteroate => Dihydrofolate. ATP + Dihydropteroate + L-Glutamate <=> ADP + Orthophosphate + Dihydrofolate (R02237, EC 6.3.2.12, 6.3.2.17). Catalysed by dihydrofolate synthase / folylpolyglutamate synthase: HYN51_15275.
(12) Dihydrofolate <=> Tetrahydrofolate. Tetrahydrofolate + NAD+ <=> Dihydrofolate + NADH + H+ (R00936, EC 1.5.1.3). Catalysed by dihydrofolate reductase: HYN51_05825. Alternatively: Tetrahydrofolate + NADP+ <=> Dihydrofolate + NADPH + H+ (R00939, EC 1.5.1.3). Catalysed by dihydrofolate reductase: HYN51_05825.

Reaction sequence 6 (genes listed for only part of it):
(1) Sulfur-carrier protein => Adenylyl-[sulfur-carrier protein]. Sulfur-carrier protein + ATP <=> Adenylyl-[sulfur-carrier protein] + Diphosphate (R07459, EC 2.7.7.73). Catalysed by sulfur carrier protein ThiS adenylyltransferase: HYN51_11460.
(2) Adenylyl-[sulfur-carrier protein] => Thiocarboxy-[sulfur-carrier protein]. [Enzyme]-S-sulfanylcysteine + Adenylyl-[sulfur-carrier protein] + Reduced acceptor <=> AMP + Thiocarboxy-[sulfur-carrier protein] + [Enzyme]-cysteine + Acceptor (R07461, EC 2.8.1.4). Catalysed by tRNA uracil 4-sulfurtransferase: HYN51_15115.
(3) New starting compound: L-Tyrosine => Iminoglycine. L-Tyrosine + S-Adenosyl-L-methionine + Reduced acceptor <=> Iminoglycine + 4-Cresol + 5'-Deoxyadenosine + L-Methionine + Acceptor (R10246, EC 4.1.99.19). Catalysed by 2-iminoacetate synthase: HYN51_11445.
(4) 1-Deoxy-D-xylulose 5-phosphate + Iminoglycine + Thiocarboxy-[sulfur-carrier protein] => 2-[(2R,5Z)-2-Carboxy-4-methylthiazol-5(2H)-ylidene]ethyl phosphate. 1-Deoxy-D-xylulose 5-phosphate + Iminoglycine + Thiocarboxy-[sulfur-carrier protein] <=> 2-[(2R,5Z)-2-Carboxy-4-methylthiazol-5(2H)-ylidene]ethyl phosphate + Sulfur-carrier protein + 2 H2O (R10247, EC 2.8.1.10). Catalysed by thiazole synthase: HYN51_11450.
(5) 2-[(2R,5Z)-2-Carboxy-4-methylthiazol-5(2H)-ylidene]ethyl phosphate => 2-(2-Carboxy-4-methylthiazol-5-yl)ethyl phosphate. Reaction R09977. No gene is listed for this step.
(6) New starting compound: Aminoimidazole ribotide => 4-Amino-2-methyl-5-(phosphooxymethyl)pyrimidine. Aminoimidazole ribotide + S-Adenosyl-L-methionine <=> 4-Amino-2-methyl-5-(phosphooxymethyl)pyrimidine + 5'-Deoxyadenosine + L-Methionine + Formate + CO (R03472, EC 4.1.99.17). Catalysed by phosphomethylpyrimidine synthase: HYN51_11470.
(7) 4-Amino-2-methyl-5-(phosphooxymethyl)pyrimidine => 4-Amino-5-hydroxymethyl-2-methylpyrimidine diphosphate. ATP + 4-Amino-2-methyl-5-(phosphooxymethyl)pyrimidine <=> ADP + 4-Amino-5-hydroxymethyl-2-methylpyrimidine diphosphate (R04509, EC 2.7.4.7). Catalysed by hydroxymethylpyrimidine/phosphomethylpyrimidine kinase: thiD (HYN51_14195).
(8) 4-Amino-5-hydroxymethyl-2-methylpyrimidine diphosphate + 2-(2-Carboxy-4-methylthiazol-5-yl)ethyl phosphate => Thiamin monophosphate. 4-Amino-5-hydroxymethyl-2-methylpyrimidine diphosphate + 2-(2-Carboxy-4-methylthiazol-5-yl)ethyl phosphate <=> Thiamin monophosphate + Diphosphate + CO2 (R10712, EC 2.5.1.3). Catalysed by thiamine-phosphate pyrophosphorylase: HYN51_11465.
(9) Thiamin monophosphate => Thiamin diphosphate. ATP + Thiamin monophosphate <=> ADP + Thiamin diphosphate (R00617, EC 2.7.4.16). Catalysed by thiamine-monophosphate kinase: HYN51_15090.

Reaction sequence 7:
(1) L-Glutamyl-tRNA(Glu) => (S)-4-Amino-5-oxopentanoate. Reaction R04109 (HYN51_02465), as in step 2 of reaction sequence 1.
(2) (S)-4-Amino-5-oxopentanoate => 5-Aminolevulinate. Reaction R02272 (hemL), as in step 3 of reaction sequence 1.
(3) 5-Aminolevulinate => Porphobilinogen. Reaction R00036 (HYN51_08630), as in step 4 of reaction sequence 1.
(4) Porphobilinogen => Hydroxymethylbilane. Reaction R00084 (HYN51_09645), as in step 5 of reaction sequence 1.
(5) Hydroxymethylbilane => Uroporphyrinogen III. Reaction R03165 (HYN51_09650), as in step 6 of reaction sequence 1.
(6) Uroporphyrinogen III => Precorrin 2. 2 S-Adenosyl-L-methionine + Uroporphyrinogen III <=> 2 S-Adenosyl-L-homocysteine + Precorrin 2 (R03194, EC 2.1.1.107). Catalysed by uroporphyrin-III C-methyltransferase / precorrin-2 dehydrogenase / sirohydrochlorin ferrochelatase: cobA (HYN51_03815); uroporphyrin-III C-methyltransferase: HYN51_09655.
(7) Precorrin 2 => Sirohydrochlorin. Precorrin 2 + NAD+ <=> Sirohydrochlorin + NADH + H+ (R03947, EC 1.3.1.76). Catalysed by uroporphyrin-III C-methyltransferase / precorrin-2 dehydrogenase / sirohydrochlorin ferrochelatase: cobA.
(8) Sirohydrochlorin => Siroheme. Siroheme + 2 H+ <=> Fe2+ + Sirohydrochlorin (R02864, EC 4.99.1.4). Catalysed by uroporphyrin-III C-methyltransferase / precorrin-2 dehydrogenase / sirohydrochlorin ferrochelatase: cobA.

Reaction sequence 8:
(1) Chorismate <=> 4-Hydroxybenzoate. Reaction R01302 (HYN51_07855), as in step 1 of reaction sequence 4.
(2) 4-Hydroxybenzoate + all-trans-Polyprenyl diphosphate => 4-Hydroxy-3-polyprenylbenzoate. Reaction R05000 (ubiA), as in step 2 of reaction sequence 4.
(3) 4-Hydroxy-3-polyprenylbenzoate => 2-Polyprenylphenol. Reaction R04985 (HYN51_08615, HYN51_15295), as in step 3 of reaction sequence 4.
(4) 2-Polyprenylphenol => 2-Polyprenyl-6-hydroxyphenol. 2-Polyprenylphenol + Prephenate + Acceptor <=> 2-Polyprenyl-6-hydroxyphenol + Phenylpyruvate + CO2 + Reduced acceptor (R13439, EC 1.97.1.15). Catalysed by 2-(all-trans-polyprenyl)phenol 6-hydroxylase (prephenate) UbiU: HYN51_12370; 2-(all-trans-polyprenyl)phenol 6-hydroxylase (prephenate) UbiV: HYN51_12365.
(5) 2-Polyprenyl-6-hydroxyphenol => 2-Polyprenyl-6-methoxyphenol. Reaction R08769 (HYN51_15575), as in step 5 of reaction sequence 4.
(6) 2-Polyprenyl-6-methoxyphenol => 2-Methoxy-6-all-trans-polyprenyl-1,4-benzoquinol. 2-Polyprenyl-6-methoxyphenol + Prephenate + Acceptor <=> 2-Methoxy-6-all-trans-polyprenyl-1,4-benzoquinol + Phenylpyruvate + CO2 + Reduced acceptor (R13440, EC 1.97.1.15). Catalysed by 2-(all-trans-polyprenyl)phenol 6-hydroxylase (prephenate) UbiU: HYN51_12370; 2-(all-trans-polyprenyl)phenol 6-hydroxylase (prephenate) UbiV: HYN51_12365.
(7) 2-Methoxy-6-all-trans-polyprenyl-1,4-benzoquinol => 5-Methoxy-2-methyl-3-(all-trans-polyprenyl)benzene-1,4-diol. Reaction R09737 (HYN51_08755), as in step 7 of reaction sequence 4.
(8) 5-Methoxy-2-methyl-3-(all-trans-polyprenyl)benzene-1,4-diol => 3-Demethylubiquinol. 5-Methoxy-2-methyl-3-(all-trans-polyprenyl)benzene-1,4-diol + Prephenate + Acceptor <=> 3-Demethylubiquinol + Phenylpyruvate + CO2 + Reduced acceptor (R13441, EC 1.97.1.15). Catalysed by 2-(all-trans-polyprenyl)phenol 6-hydroxylase (prephenate) UbiU: HYN51_12370; 2-(all-trans-polyprenyl)phenol 6-hydroxylase (prephenate) UbiV: HYN51_12365.
(9) 3-Demethylubiquinol => Ubiquinol. Reaction R12657 (HYN51_15575), as in step 9 of reaction sequence 4.

Reaction sequence 9:
(1) D-Erythrose 4-phosphate <=> 4-Phospho-D-erythronate. D-Erythrose 4-phosphate + NAD+ + H2O <=> 4-Phospho-D-erythronate + NADH + H+ (R01825, EC 1.2.1.72). Catalysed by D-erythrose 4-phosphate dehydrogenase: gapA (HYN51_14200).
(2) 4-Phospho-D-erythronate <=> 2-Oxo-3-hydroxy-4-phosphobutanoate. 4-Phospho-D-erythronate + NAD+ <=> 2-Oxo-3-hydroxy-4-phosphobutanoate + NADH + H+ (R04210, EC 1.1.1.290). Catalysed by erythronate-4-phosphate dehydrogenase: HYN51_15250.
(3) 2-Oxo-3-hydroxy-4-phosphobutanoate <=> O-Phospho-4-hydroxy-L-threonine. O-Phospho-4-hydroxy-L-threonine + 2-Oxoglutarate <=> 2-Oxo-3-hydroxy-4-phosphobutanoate + L-Glutamate (R05085, EC 2.6.1.52). Catalysed by phosphoserine aminotransferase: HYN51_16035.
(4) O-Phospho-4-hydroxy-L-threonine => 2-Amino-3-oxo-4-phosphonooxybutyrate. O-Phospho-4-hydroxy-L-threonine + NAD+ <=> 2-Amino-3-oxo-4-phosphonooxybutyrate + NADH + H+ (R05681, EC 1.1.1.262). Catalysed by 4-hydroxythreonine-4-phosphate dehydrogenase: pdxA (HYN51_05805).
(5) 2-Amino-3-oxo-4-phosphonooxybutyrate => 3-Amino-2-oxopropyl phosphate. 2-Amino-3-oxo-4-phosphonooxybutyrate <=> 3-Amino-2-oxopropyl phosphate + CO2 (R07406, EC 1.1.1.262). Catalysed by 4-hydroxythreonine-4-phosphate dehydrogenase: pdxA.
(6) 3-Amino-2-oxopropyl phosphate => Pyridoxine phosphate. 3-Amino-2-oxopropyl phosphate + 1-Deoxy-D-xylulose 5-phosphate <=> Pyridoxine phosphate + Orthophosphate + 2 H2O (R05838, EC 2.6.99.2). Catalysed by pyridoxine 5-phosphate synthase: HYN51_04940.

This pathway is Biosynthesis of cofactors - Limnobaculum parvum.
KEGG pathway lpv01240
Class: Pathway map
